AGORA2 Salmonella enterica subsp enterica serovar Newport str CVM 22425: Geraniol degradation
Organism: Salmonella enterica subsp enterica serovar Newport str CVM 22425
4 reactions and 9 genes.

reaction | equation | compartment | EC | gene rule | PMID
GDPDPL: geranyl-diphosphate diphosphate-lyase [(3R)-linalool-forming] | Geranyl diphosphate + H2O <-> (3R)-Linalool + Diphosphate | cytosol | - | SEEN425_RS04690 or WP_000424187.1 | -
GRNLOR: geranial:NAD+ oxidoreductase | H2O + NAD+ + trans-Citral <-> Geranic acid + 2 H+ + NADH | cytosol | - | SEEN425_RS18020 or WP_001289141.1 or WP_000799940.1 | -
HMHOR: 3-hydroxy-5-methylhex-4-enoyl-CoA:NAD+ oxidoreductase | 3-Hydroxy-5-methylhex-4-enoyl-CoA + NAD+ <-> 5-Methyl-3-oxo-4-hexenoyl-CoA + H+ + NADH | cytosol | - | SEEN425_RS20295 or SEEN425_RS12115 | -
HMPGCOAAL: 3-hydroxy-3-(4-methylpent-3-en-1-yl)glutaryl-CoA acetate-lyase | 3-Hydroxy-3-(4-methylpent-3-en-1-yl)glutaryl-CoA <-> 7-Methyl-3-oxo-6-octenoyl-CoA + Acetate | cytosol | - | SEEN425_RS17020 or WP_001029665.1 | -